IMPSYN-HIGH-HCO3 in an organism or community that the file does not name
Subsystem of R_intestinalis_L182 (cumbof/muODE), a genome-scale metabolic model of an organism or community that the file does not name. It holds 4 reactions and 3 genes.

1. N6-(1,2-dicarboxyethyl)AMP AMP-lyase (fumarate-forming) (rxn00800_c0), EC 4.3.2.2
   Adenylosuccinate <=> AMP + Fumarate  (cytosol)
   Genes: LR027880_1_1261

2. 1-(5'-Phosphoribosyl)-5-amino-4-(N-succinocarboxamide)-imidazole AMP-lyase (rxn03136_c0), EC 4.3.2.2
   SAICAR <=> H+ + Fumarate + AICAR  (cytosol)
   Genes: LR027880_1_1261

3. NCAIR synthetase and NCAIR mutase (rxn05229_c0)
   ATP + H2CO3 + AIR => Phosphate + H+ + ADP + 5'-Phosphoribosyl-4-carboxy-5-aminoimidazole  (cytosol)
   Genes: LR027880_1_1534

4. 1-(5-Phosphoribosyl)-5-amino-4-carboxyimidazole:L-aspartate ligase (ADP-forming) (rxn03147_c0), EC 6.3.2.6
   ATP + L-Aspartate + 5'-Phosphoribosyl-4-carboxy-5-aminoimidazole => Phosphate + H+ + ADP + SAICAR  (cytosol)
   Genes: LR027880_1_1259

Genes: LR027880_1_1261, LR027880_1_1259, LR027880_1_1534